One subsystem of AGORA2 Staphylococcus hominis SK119, a genome-scale metabolic model of Staphylococcus hominis SK119, version 2.01: 10 reactions and 10 genes.

- L-alanine + H2O + NAD+ → H+ + NADH + Ammonium + Pyruvate in the cytosol. L-alanine dehydrogenase (EC 1.4.1.1), encoded by 629742.3.1090.peg.
- 2-methyl-3-oxopropanoate + L-alanine ⇌ (S)-3-aminoisobutyric acid + Pyruvate in the cytosol. ala-L[c]:3-oxopropanoate aminotransferase (EC 2.6.1.18), encoded by dat.
- L-alanine ⇌ D-alanine in the cytosol. Alanine Racemase (EC 5.1.1.1), encoded by 629742.3.782.peg.
- 2 D-alanine + ATP → ADP + D-Alanyl-D-alanine + H+ + phosphate in the cytosol. D-alanine--D-alanine ligase (EC 6.3.2.4), no gene assigned.
- 4-hydroxy-2-oxoglutarate(2-) + D-aspartate ⇌ erythro-4-hydroxy-L-glutamate(1-) + Oxaloacetate in the cytosol. D-Aspartate:2-oxoglutarate aminotransferase, encoded by dat.
- 2-Oxoglutarate + L-aspartate ⇌ L-glutamate + Oxaloacetate in the cytosol. Aspartate Transaminase (EC 2.6.1.1), encoded by 629742.3.1489.peg or 629742.3.2180.peg.
- N-acetyl-L-aspartate(2-) + H2O → Acetate + L-aspartate in the cytosol. N-Acetyl-L-Aspartate Amidohydrolase (EC 3.5.1.15), encoded by STAHO0001_RS10875.
- L-aspartate + ATP + L-citrulline → AMP + N(omega)-(L-Arginino)succinate + H+ + Diphosphate in the cytosol. Argininosuccinate Synthase (EC 6.3.4.5), encoded by 629742.3.199_23.peg.
- N(omega)-(L-Arginino)succinate ⇌ L-arginine + Fumarate in the cytosol. Argininosuccinate Lyase (EC 4.3.2.1), encoded by 629742.3.198_26.peg or 629742.3.2156_25.peg.
- L-asparagine + H2O → L-aspartate + Ammonium in the cytosol. L-Asparagine Amidohydrolase / Cyanoamino Acid Metabolism / Nitrogen Metabolism Ec:3.5.1.1 Ec:3.5.1.38, encoded by 629742.3.1895_15.peg.

Subsystem: Alanine and aspartate metabolism